One subsystem of AGORA2 Campylobacter coli 2680, a genome-scale metabolic model of Campylobacter coli 2680, version 2.01: 4 reactions and 5 genes.

1. Retinol Dehydrogenase (All-Trans), EC 1.1.1.1, 1.1.1.105
   Nicotinamide adenine dinucleotide + All-trans-Retinol <=> proton + Nicotinamide adenine dinucleotide - reduced + All-trans-Retinal  (cytosol)
   Genes: WP_002788731.1 or CCO111_RS07600
   Rhea 21287; KEGG R02124; MetaNetX MNXR103439

2. Retinol Isomerase (11-Cis), EC 5.2.1.7
   All-trans-Retinol <=> 11-cis-retinol  (cytosol)
   Genes: WP_002779151.1
   MetaNetX MNXR104002

3. Long-Chain-Alcohol O-Fatty-Acyltransferase, EC 2.3.1.75, 2.3.1.76, 2.3.1.135
   Palmitoyl-CoA (n-C16:0CoA) + 11-cis-retinol <=> 11-Cis-Retinyl-Palmitate + Coenzyme A  (cytosol)
   Genes: WP_002789906.1 or CCO111_RS02545
   KEGG R08381

4. Acyl-CoA:retinol O-acyltransferase
   Acyl coenzyme A + All-trans-Retinol <=> Retinyl Ester + Coenzyme A + proton  (cytosol)
   Genes: WP_002789906.1 or CCO111_RS02545

Subsystem: Vitamin A metabolism